Cardiolipin Biosynthesis CL(15:0/15:0/16:0/20:1(11Z)) (SMP0097686, PW098709)

Organism: Drosophila melanogaster
Category: Metabolite Pathway / Metabolic

Description
Cardiolipin (CL) is an important component of the inner mitochondrial membrane where it constitutes about 20% of the total lipid composition. It is essential for the optimal function of numerous enzymes that are involved in mitochondrial energy metabolism (Wikipedia). Cardiolipin biosynthesis occurs mainly in the mitochondria, but there also exists an alternative synthesis route for CDP-diacylglycerol that takes place in the endoplasmic reticulum. This second route may supplement this pathway. All membrane-localized enzymes are coloured dark green in the image. First, dihydroxyacetone phosphate (or glycerone phosphate) from glycolysis is used by the cytosolic enzyme glycerol-3-phosphate dehydrogenase [NAD(+)] to synthesize sn-glycerol 3-phosphate. Second, the mitochondrial outer membrane enzyme glycerol-3-phosphate acyltransferase esterifies an acyl-group to the sn-1 position of sn-glycerol 3-phosphate to form 1-acyl-sn-glycerol 3-phosphate (lysophosphatidic acid or LPA). Third, the enzyme 1-acyl-sn-glycerol-3-phosphate acyltransferase converts LPA into phosphatidic acid (PA or 1,2-diacyl-sn-glycerol 3-phosphate) by esterifying an acyl-group to the sn-2 position of the glycerol backbone. PA is then transferred to the inner mitochondrial membrane to continue cardiolipin synthesis. Fourth, magnesium-dependent phosphatidate cytidylyltransferase catalyzes the conversion of PA into CDP-diacylglycerol. Fifth, CDP-diacylglycerol--glycerol-3-phosphate 3-phosphatidyltransferase synthesizes phosphatidylglycerophosphate (PGP). Sixth, phosphatidylglycerophosphatase and protein-tyrosine phosphatase dephosphorylates PGP to form phosphatidylglycerol (PG). Last, cardiolipin synthase catalyzes the synthesis of cardiolipin by transferring a phosphatidyl group from a second CDP-diacylglycerol to PG. It requires a divalent metal cation cofactor.

Reactions and transport
1. NADH + Dihydroxyacetone phosphate + Hydrogen Ion => NAD + Glycerol 3-phosphate; catalysed by Glycerol-3-phosphate dehydrogenase [NAD(+)], cytoplasmic (Gpdh)
2. Pentadecanoyl-CoA + Glycerol 3-phosphate => Coenzyme A + LPA(15:0/0:0); catalysed by BcDNA.GH07066 (mino)
3. Pentadecanoyl-CoA + LPA(15:0/0:0) => Coenzyme A + PA(15:0/15:0); catalysed by 1-acyl-sn-glycerol-3-phosphate acyltransferase (Agpat1)
4. Transport: PA(15:0/15:0) [Mitochondrial Outer Membrane] => PA(15:0/15:0) [Mitochondrial Inner Membrane]
5. Cytidine triphosphate + PA(15:0/15:0) => CDP-DG(15:0/15:0) + Pyrophosphate; catalysed by Phosphatidate cytidylyltransferase (CdsA-RA); EC 2.7.7.41
6. CDP-DG(15:0/15:0) + Glycerol 3-phosphate => Cytidine monophosphate + PGP(15:0/15:0); catalysed by CDP-diacylglycerol--glycerol-3-phosphate 3-phosphatidyltransferase (PL D); EC 2.7.8.5
7. Water + PGP(15:0/15:0) => PG(15:0/15:0) + Phosphate; catalysed by Phosphatidylglycerophosphatase and protein-tyrosine phosphatase 1 (PTPMT1)
8. CDP-DG(16:0/20:1(11Z)) + PG(15:0/15:0) => Cytidine monophosphate + CL(15:0/15:0/16:0/20:1(11Z)); catalysed by Probable cardiolipin synthase (CMP-forming) (CLS)

Linked pathways
Glycolysis via Dihydroxyacetone phosphate

Proteins
Phosphatidate cytidylyltransferase (CdsA-RA, B6IDT4); BcDNA.GH07066 (mino, Q9Y137); 1-acyl-sn-glycerol-3-phosphate acyltransferase (Agpat1, Q9VYJ4); Glycerol-3-phosphate dehydrogenase [NAD(+)], cytoplasmic (Gpdh, Q9VML0); CDP-diacylglycerol--glycerol-3-phosphate 3-phosphatidyltransferase (PL D, Q9VE36); Phosphatidylglycerophosphatase and protein-tyrosine phosphatase 1 (PTPMT1, Q9VCI6); Probable cardiolipin synthase (CMP-forming) (CLS, Q9VBN4)

Metabolites
CDP-DG(15:0/15:0); CDP-DG(16:0/20:1(11Z)); CL(15:0/15:0/16:0/20:1(11Z)); Coenzyme A; Cytidine monophosphate; Cytidine triphosphate; Dihydroxyacetone phosphate; Glycerol 3-phosphate; Hydrogen Ion; LPA(15:0/0:0); NAD; NADH; PA(15:0/15:0); PG(15:0/15:0); PGP(15:0/15:0); Pentadecanoyl-CoA; Phosphate; Pyrophosphate; Water

References
PMID 21676256, PMID 22409430, PMID 21985965, PMID 10731132, PMID 12537568, PMID 12537572